One subsystem of AGORA2 Lactobacillus gasseri ATCC 33323, a genome-scale metabolic model of Lactobacillus gasseri ATCC 33323, version 2.01: 26 reactions and 30 genes.
Reactions are grouped by the subsystem they have in other AGORA2 strains.

1. 6-phospho-beta-glucosidase, EC 3.2.1.86
   Water + Salicin 6-phosphate => 2-(Hydroxymethyl)phenol + D-Glucose 6-phosphate  (cytoplasm)
   Genes: 324831.17.peg.1699 or 324831.17.peg.189 or 324831.17.peg.184 or 324831.17.peg.1612
   MetaNetX MNXR68225

2. alpha-D-Glucose 6-phosphate ketol-isomerase, EC 5.3.1.9
   D-Glucose 6-phosphate <=> beta-D-glucose 6-phosphate  (cytoplasm)
   Genes: 324831.17.peg.1250
   MetaNetX MNXR69084

3. beta-D-Glucose 6-phosphate ketol-isomerase, EC 5.3.1.9
   beta-D-glucose 6-phosphate <=> D-Fructose 6-phosphate  (cytoplasm)
   Genes: 324831.17.peg.1250
   MetaNetX MNXR82946

4. Phosphofructokinase, EC 2.7.1.11
   ATP + D-Fructose 6-phosphate => ADP + D-Fructose 1,6-bisphosphate + proton  (cytoplasm)
   Genes: 324831.13.862_22.peg
   MetaNetX MNXR102507

5. Fructose-Bisphosphate Aldolase, EC 4.1.2.13
   D-Fructose 1,6-bisphosphate <=> Dihydroxyacetone phosphate + Glyceraldehyde 3-phosphate  (cytoplasm)
   Genes: 324831.13.454_5.peg
   Rhea 14732; KEGG R01068; MetaNetX MNXR99459

6. Triose-Phosphate Isomerase, EC 5.3.1.1
   Dihydroxyacetone phosphate <=> Glyceraldehyde 3-phosphate  (cytoplasm)
   Genes: 324831.13.1296_45.peg
   KEGG R01015; MetaNetX MNXR104918

7. Glyceraldehyde-3-Phosphate Dehydrogenase, EC 1.2.1.12, 1.2.1.59
   Glyceraldehyde 3-phosphate + Nicotinamide adenine dinucleotide + hydrogenphosphate <=> 3-Phospho-D-glyceroyl phosphate + proton + Nicotinamide adenine dinucleotide - reduced  (cytoplasm)
   Genes: 324831.13.1298_11.peg
   Rhea 10303; KEGG R01061; MetaNetX MNXR100040

8. D-Glyceraldehyde-3-phosphate:NADP+ oxidoreductase(phosphorylating), EC 1.2.1.13, 1.2.1.59
   Glyceraldehyde 3-phosphate + Nicotinamide adenine dinucleotide phosphate + hydrogenphosphate <=> 3-Phospho-D-glyceroyl phosphate + proton + Nicotinamide adenine dinucleotide phosphate - reduced  (cytoplasm)
   Genes: 324831.13.1552_12.peg
   MetaNetX MNXR50925

9. Phosphoglycerate Kinase, EC 2.7.2.3
   3-Phospho-D-glycerate + ATP <=> 3-Phospho-D-glyceroyl phosphate + ADP  (cytoplasm)
   Genes: 324831.13.1297_30.peg
   Rhea 14804; KEGG R01512; MetaNetX MNXR102538

10. Glucose-6-Phosphate Isomerase, EC 5.3.1.9
   D-Glucose 6-phosphate <=> D-Fructose 6-phosphate  (cytoplasm)
   Genes: 324831.13.1246_27.peg
   MetaNetX MNXR102535

11. phosphoglucomutase, EC 5.4.2.2
   beta D-Glucose 1-phosphate <=> beta-D-glucose 6-phosphate  (cytoplasm)
   Genes: 324831.17.peg.214
   MetaNetX MNXR6562

12. Phosphoglucomutase, EC 5.4.2.2, 5.4.2.5, 5.4.2.8
   D-Glucose 1-phosphate <=> D-Glucose 6-phosphate  (cytoplasm)
   KEGG R08639; MetaNetX MNXR102548

13. Salicin 6 phosphate glucohydrolase, EC 3.2.1.86
   Water + Salicin 6-phosphate => 2-(Hydroxymethyl)phenol + beta-D-glucose 6-phosphate  (cytoplasm)
   Genes: 324831.17.peg.1699 or 324831.17.peg.189 or 324831.17.peg.184 or 324831.17.peg.1612
   MetaNetX MNXR54928

14. Arbutin 6-phosphate glucohydrolase, EC 3.2.1.86
   Arbutin 6-phosphate + Water => D-Glucose 6-phosphate + Hydroquinone  (cytoplasm)
   Genes: 324831.17.peg.1699 or 324831.17.peg.189 or 324831.17.peg.184 or 324831.17.peg.1612
   MetaNetX MNXR80352

15. Arbutin 6-phosphate glucohydrolase, EC 3.2.1.86
   Arbutin 6-phosphate + Water => beta-D-glucose 6-phosphate + Hydroquinone  (cytoplasm)
   Genes: 324831.17.peg.1699 or 324831.17.peg.189 or 324831.17.peg.184 or 324831.17.peg.1612
   MetaNetX MNXR79708

16. alcohol dehydrogenase (ethanol), EC 1.1.1.1, 1.1.1.71
   Ethanol + Nicotinamide adenine dinucleotide <=> Acetaldehyde + proton + Nicotinamide adenine dinucleotide - reduced  (cytoplasm)
   Genes: 324831.17.peg.1544
   Rhea 25293; KEGG R00754; MetaNetX MNXR95725

17. 6-phospho-beta-glucosidase, EC 3.2.1.86
   6-Phospho-beta-D-glucosyl-(1,4)-D-glucose + Water => D-Glucose 6-phosphate + D-glucose  (cytoplasm)
   Genes: 324831.17.peg.1699 or 324831.17.peg.189 or 324831.17.peg.184 or 324831.17.peg.1612
   MetaNetX MNXR93692

18. aldose 1-epimerase (glucose), reversible, EC 5.1.3.3
   beta D-glucose <=> D-glucose  (cytoplasm)
   Genes: 324831.17.peg.1313
   MetaNetX MNXR93728

19. Hexokinase (D-Glucose:ATP), EC 2.7.1.1, 2.7.1.2
   ATP + D-glucose => ADP + D-Glucose 6-phosphate + proton  (cytoplasm)
   Rhea 17828; KEGG R00299; MetaNetX MNXR100612

20. Enolase, EC 4.2.1.11
   D-Glycerate 2-phosphate <=> Water + Phosphoenolpyruvate  (cytoplasm)
   Genes: 324831.13.1295_3.peg or 324831.13.246_3.peg or 324831.13.247_3.peg or 324831.13.819_3.peg
   Rhea 10167; KEGG R00658; MetaNetX MNXR97932

21. Pyruvate Kinase, EC 2.7.1.40
   ADP + proton + Phosphoenolpyruvate => ATP + Pyruvate  (cytoplasm)
   Genes: 324831.13.863_36.peg
   Rhea 18160; KEGG R00200; MetaNetX MNXR103371

22. L-Lactate Dehydrogenase, EC 1.1.1.27
   L-lactate + Nicotinamide adenine dinucleotide <=> proton + Nicotinamide adenine dinucleotide - reduced + Pyruvate  (cytoplasm)
   Genes: 324831.17.peg.838 or 324831.17.peg.264
   Rhea 23447; KEGG R00703; MetaNetX MNXR101040

23. fructose-1-phosphate kinase, EC 2.7.1.56
   ATP + D-Fructose 1-phosphate => ADP + D-Fructose 1,6-bisphosphate + proton  (cytoplasm)
   Genes: 324831.17.peg.148 or 324831.17.peg.161 or 324831.17.peg.1672
   MetaNetX MNXR2301

24. pyruvate dehydrogenase (dihydrolipoamide dehydrogenase), EC 1.8.1.4
   dihydrolipoamide + Nicotinamide adenine dinucleotide => proton + lipoamide + Nicotinamide adenine dinucleotide - reduced  (cytoplasm)
   Genes: 324831.17.peg.1537
   MetaNetX MNXR55548

25. Phosphofructokinase, EC 2.7.1.11
   ATP + D-Tagatose 6-phosphate => ADP + proton + D-Tagatose 1,6-biphosphate  (cytoplasm)
   Genes: 324831.17.peg.870 or ((324831.17.peg.148 or 324831.17.peg.161) and (324831.17.peg.148 or 324831.17.peg.161 or 324831.17.peg.1672))
   MetaNetX MNXR4173

26. Phosphoglycerate Mutase, EC 5.4.2.1, 5.4.2.11, 5.4.2.12
   D-Glycerate 2-phosphate <=> 3-Phospho-D-glycerate  (cytoplasm)
   Genes: 324831.13.1620_33.peg or 324831.13.166_33.peg or 324831.13.326_33.peg
   Rhea 15904; KEGG R01518; MetaNetX MNXR102547

Subsystem: Glycolysis/gluconeogenesis